A KEGG organism pathway
Organism: Corynebacterium poyangense (Prokaryotes > Bacteria > Actinomycetota > Corynebacterium) (part 6 of 6)
The steps and any description are KEGG's general ones. This genome's genes are matched to them by orthology.

## Further reactions
Biotinyl-5'-AMP <=> Holo-[carboxylase]. Biotinyl-5'-AMP + Apo-[carboxylase] <=> AMP + Holo-[carboxylase] (R05145, EC 6.3.4.15). Catalysed by BirA family transcriptional regulator, biotin operon repressor / biotin---[acetyl-CoA-carboxylase] ligase: GP475_03075.
Urea <=> Urea-1-carboxylate. ATP + Urea + HCO3- <=> ADP + Orthophosphate + Urea-1-carboxylate (R00774, EC 6.3.4.6). Catalysed by urea/guanidine carboxylase: GP475_11060.
HCO3- <=> CO2. HCO3- + H+ <=> CO2 + H2O (R10092, EC 4.2.1.1). Catalysed by carbonic anhydrase: GP475_10525.
ADP-glucose <=> alpha-Maltose 1-phosphate. ADP-glucose + D-Glucose 1-phosphate <=> ADP + alpha-Maltose 1-phosphate (R11530, EC 2.4.1.342). Catalysed by alpha-maltose-1-phosphate synthase: glgA (GP475_04590).
alpha-Maltose 1-phosphate <=> Amylose. alpha-Maltose 1-phosphate + Amylose(n) <=> Orthophosphate + Amylose(n+2) (R09994, EC 2.4.99.16). Catalysed by starch synthase (maltosyl-transferring): GP475_04970.
Starch <=> Dextrin. Starch <=> Dextrin + Maltose (R02112, EC 3.2.1.1). Catalysed by maltose alpha-D-glucosyltransferase / alpha-amylase: treS (GP475_08385).
Maltodextrin <=> Maltose. Maltodextrin + H2O <=> Maltose (R11262, EC 3.2.1.1). Catalysed by maltose alpha-D-glucosyltransferase / alpha-amylase: treS.
Maltose <=> alpha,alpha-Trehalose (R01557, EC 5.4.99.16). Catalysed by maltose alpha-D-glucosyltransferase / alpha-amylase: treS.
Maltose <=> D-Glucose. Amylose + n D-Glucose <=> n Maltose (R05196, EC 2.4.1.25). Catalysed by 4-alpha-glucanotransferase: malQ.
Tetrahydrobiopterin <=> 7,8-Dihydrobiopterin. Tetrahydrobiopterin + NADP+ <=> 7,8-Dihydrobiopterin + NADPH + H+ (R11765, EC 1.5.1.3). Catalysed by dihydrofolate reductase: GP475_03710.
Naringenin <=> Naringenin 7-O-beta-D-glucoside. Naringenin 7-O-beta-D-glucoside + H2O <=> Naringenin + beta-D-Glucose (R13081, EC 3.2.1.21). Catalysed by beta-glucosidase: GP475_10090.
(S)-4-Hydroxymandelonitrile <=> Dhurrin. Dhurrin + H2O <=> (S)-4-Hydroxymandelonitrile + beta-D-Glucose (R10035, EC 3.2.1.21). Catalysed by beta-glucosidase: GP475_10090.
2-Hydroxyhepta-2,4-dienedioate <=> 2,4-Dihydroxyhept-2-enedioate. 2-Hydroxyhepta-2,4-dienedioate + H2O <=> 2,4-Dihydroxyhept-2-enedioate (R06897, EC 4.2.1.-). Catalysed by 2-oxo-hept-3-ene-1,7-dioate hydratase: hpaH (GP475_02995).
2-Oxohept-3-enedioate <=> 2,4-Dihydroxyhept-2-enedioate. 2-Oxohept-3-enedioate + H2O <=> 2,4-Dihydroxyhept-2-enedioate (R04132, EC 4.2.1.-). Catalysed by 2-oxo-hept-3-ene-1,7-dioate hydratase: hpaH.
5-Oxoproline <=> L-Glutamate. ATP + 5-Oxoproline + 2 H2O <=> ADP + Orthophosphate + L-Glutamate (R00251, EC 3.5.2.9). Catalysed by 5-oxoprolinase (ATP-hydrolysing) subunit A: pxpA (GP475_04320), pxpA (GP475_11045).
Propanoate <=> Propanoyl-CoA. ATP + Propanoate + CoA <=> AMP + Diphosphate + Propanoyl-CoA (R00925, EC 6.2.1.1). Catalysed by acetyl-CoA synthetase: GP475_00600, GP475_10835.
Propanoate <=> Propanoyl phosphate. ATP + Propanoate <=> ADP + Propanoyl phosphate (R01353, EC 2.7.2.1). Catalysed by acetate kinase: GP475_11025.
D-Tagatose 6-phosphate <=> D-Tagatose 1,6-bisphosphate. D-Tagatose 6-phosphate + ATP <=> D-Tagatose 1,6-bisphosphate + ADP (R03236, EC 2.7.1.11). Catalysed by ATP-dependent phosphofructokinase / diphosphate-dependent phosphofructokinase: GP475_05075.
myo-Inositol 4-phosphate <=> myo-Inositol. myo-Inositol 4-phosphate + H2O <=> myo-Inositol + Orthophosphate (R01186, EC 3.1.3.25). Catalysed by myo-inositol-1(or 4)-monophosphatase: GP475_06685, GP475_07575.
Putrescine <=> 4-Aminobutyraldehyde. Putrescine + Oxygen + H2O <=> 4-Aminobutyraldehyde + Ammonia + Hydrogen peroxide (R01151, EC 1.4.3.10). Catalysed by putrescine oxidase: GP475_00670.
3,4-Dihydroxymandelaldehyde <=> 3,4-Dihydroxyphenylethyleneglycol. 3,4-Dihydroxyphenylethyleneglycol + NAD+ <=> 3,4-Dihydroxymandelaldehyde + NADH + H+ (R04880, EC 1.1.1.1). Catalysed by alcohol dehydrogenase, propanol-preferring: GP475_09145.
L-Glutamate 5-semialdehyde <=> L-Glutamate. L-Glutamate 5-semialdehyde + NAD+ + H2O <=> L-Glutamate + NADH + H+ (R00245, EC 1.2.1.88). Catalysed by RHH-type transcriptional regulator, proline utilization regulon repressor / proline dehydrogenase / delta 1-pyrroline-5-carboxylate dehydrogenase: GP475_11240.
3'-Phosphoadenylyl sulfate <=> Adenylyl sulfate. 3'-Phosphoadenylyl sulfate + H2O <=> Adenylyl sulfate + Orthophosphate (R00508, EC 3.1.3.7). Catalysed by 3'(2'), 5'-bisphosphate nucleotidase: GP475_03725; bifunctional oligoribonuclease and PAP phosphatase NrnA: GP475_07165.
D-Galactose <=> D-Tagatose (R13545, EC 5.3.1.4). Catalysed by L-arabinose isomerase: araA.
UDP-L-arabinose <=> UDP-L-arabinofuranose (R09009, EC 5.4.99.9). Catalysed by UDP-galactopyranose mutase: glf.
Raffinose <=> Melibiose. Raffinose + H2O <=> Melibiose + D-Fructose (R02410, EC 3.2.1.26). Catalysed by beta-fructofuranosidase: GP475_04585.
Stachyose <=> D-Gal alpha 1->6D-Gal alpha 1->6D-Glucose. Stachyose + H2O <=> D-Gal alpha 1->6D-Gal alpha 1->6D-Glucose + D-Fructose (R03635, EC 3.2.1.26). Catalysed by beta-fructofuranosidase: GP475_04585.
sn-Glycerol 3-phosphate <=> Glycerol. sn-Glycerol 3-phosphate + H2O <=> Glycerol + Orthophosphate (R00841, EC 3.1.3.21). Catalysed by glycerol-1-phosphatase: GP475_05570.
sn-Glycerol 3-phosphate <=> Glycerone phosphate. sn-Glycerol 3-phosphate + NAD+ <=> Glycerone phosphate + NADH + H+ (R00842, EC 1.1.1.94). Catalysed by glycerol-3-phosphate dehydrogenase (NAD(P)+): GP475_05320.
sn-Glycerol 3-phosphate <=> Glycerone phosphate. sn-Glycerol 3-phosphate + NADP+ <=> Glycerone phosphate + NADPH + H+ (R00844, EC 1.1.1.94). Catalysed by glycerol-3-phosphate dehydrogenase (NAD(P)+): GP475_05320.
sn-Glycerol 3-phosphate <=> Glycerol. ATP + Glycerol <=> ADP + sn-Glycerol 3-phosphate (R00847, EC 2.7.1.30). Catalysed by glycerol kinase: glpK (GP475_11795).
sn-Glycerol 3-phosphate <=> Glycerone phosphate. sn-Glycerol 3-phosphate + FAD <=> Glycerone phosphate + FADH2 (R00848, EC 1.1.5.3). Catalysed by glycerol-3-phosphate dehydrogenase: GP475_00235, GP475_11805.
Acylglycerone phosphate <=> O-Alkylglycerone phosphate. Acylglycerone phosphate + Long-chain alcohol <=> O-Alkylglycerone phosphate + Long-chain acid anion (R04311, EC 2.5.1.26). Catalysed by alkyldihydroxyacetonephosphate synthase: GP475_00215.
1,2-Diacyl-sn-glycerol <=> Phosphatidate. ATP + 1,2-Diacyl-sn-glycerol <=> ADP + Phosphatidate (R02240, EC 2.7.1.107). Catalysed by diacylglycerol kinase (ATP): GP475_00220.
N-Acetyl-D-glucosamine 6-phosphate <=> D-Glucosamine 6-phosphate. N-Acetyl-D-glucosamine 6-phosphate + H2O <=> D-Glucosamine 6-phosphate + Acetate (R02059, EC 3.5.1.25). Catalysed by N-acetylglucosamine-6-phosphate deacetylase: GP475_00350.
N-Acetyl-D-glucosamine 6-phosphate <=> N-Acetyl-D-mannosamine 6-phosphate (R02087, EC 5.1.3.9). Catalysed by N-acylglucosamine-6-phosphate 2-epimerase: GP475_00365.
CDP-diacylglycerol <=> Phosphatidylglycerophosphate. CDP-diacylglycerol + sn-Glycerol 3-phosphate <=> CMP + Phosphatidylglycerophosphate (R01801, EC 2.7.8.5). Catalysed by CDP-diacylglycerol---glycerol-3-phosphate 3-phosphatidyltransferase: pgsA (GP475_07035).
Cardiolipin <=> Phosphatidylglycerol. 2 Phosphatidylglycerol <=> Cardiolipin + Glycerol (R07390, EC 2.7.8.-). Catalysed by cardiolipin synthase A/B: cls (GP475_10950).
D-Glucose 6-phosphate <=> D-Glucose. ATP + D-Glucose <=> ADP + D-Glucose 6-phosphate (R00299, EC 2.7.1.2). Catalysed by glucokinase: GP475_00360, GP475_07940.
D-Glucose 6-phosphate <=> D-Fructose 6-phosphate (R00771, EC 5.3.1.9). Catalysed by glucose-6-phosphate isomerase: GP475_03740.
D-Glucose 6-phosphate <=> 1D-myo-Inositol 3-phosphate (R07324, EC 5.5.1.4). Catalysed by myo-inositol-1-phosphate synthase: GP475_12025.
D-Ornithine <=> D-Arginine. D-Arginine + H2O <=> D-Ornithine + Urea (R02458, EC 3.5.3.10). Catalysed by guanidinobutyrase / D-arginase: speB (GP475_11200).
Glutathione <=> Cys-Gly. Glutathione + H2O <=> Cys-Gly + L-Glutamate (R00494, EC 3.4.19.13). Catalysed by gamma-glutamyltranspeptidase / glutathione hydrolase: ggt (GP475_04830).
Cys-Gly <=> Glycine + L-Cysteine. Cys-Gly + H2O <=> L-Cysteine + Glycine (R00899, EC 3.4.11.1). Catalysed by leucyl aminopeptidase: GP475_08015.
Glutathione <=> (5-L-Glutamyl)-L-amino acid. Glutathione + L-Amino acid <=> Cys-Gly + (5-L-Glutamyl)-L-amino acid (R01262, EC 2.3.2.2). Catalysed by gamma-glutamyltranspeptidase / glutathione hydrolase: ggt.
R-S-Glutathione <=> R-S-Cysteinylglycine. R-S-Glutathione + H2O <=> R-S-Cysteinylglycine + L-Glutamate (R03916, EC 2.3.2.2). Catalysed by gamma-glutamyltranspeptidase / glutathione hydrolase: ggt.
R-S-Cysteinylglycine <=> S-Substituted L-cysteine. R-S-Cysteinylglycine + H2O <=> S-Substituted L-cysteine + Glycine (R04951, EC 3.4.11.1). Catalysed by leucyl aminopeptidase: GP475_08015.
Nitroalkane <=> Nitrite. Ethylnitronate + Oxygen + Reduced FMN <=> Acetaldehyde + Nitrite + FMN + H2O (R00025, EC 1.13.12.16). Catalysed by nitronate monooxygenase: GP475_04070.
L-Asparagine <=> L-Aspartate. L-Asparagine + H2O <=> L-Aspartate + Ammonia (R00485, EC 3.5.1.1). Catalysed by L-asparaginase: GP475_09085.
L-Asparagine <=> L-Aspartate. ATP + L-Aspartate + L-Glutamine + H2O <=> AMP + Diphosphate + L-Asparagine + L-Glutamate (R00578, EC 6.3.5.4). Catalysed by asparagine synthase (glutamine-hydrolysing): asnB (GP475_07990).
ITP <=> IMP. ITP + H2O <=> IMP + Diphosphate (R00720, EC 3.6.1.66). Catalysed by XTP/dITP diphosphohydrolase: rdgB.
ITP <=> IDP. ATP + IDP <=> ADP + ITP (R00722, EC 2.7.4.6). Catalysed by nucleoside-diphosphate kinase: GP475_09150.
Ethanol <=> Acetaldehyde. Ethanol + NAD+ <=> Acetaldehyde + NADH + H+ (R00754, EC 1.1.1.1). Catalysed by alcohol dehydrogenase, propanol-preferring: GP475_09145.
Dolichyl phosphate D-mannose <=> GDP-mannose + Dolichyl phosphate. GDP-mannose + Dolichyl phosphate <=> GDP + Dolichyl phosphate D-mannose (R01009, EC 2.4.1.83). Catalysed by dolichol-phosphate mannosyltransferase: GP475_05815.
D-Ribose <=> D-Ribose 5-phosphate. ATP + D-Ribose <=> ADP + D-Ribose 5-phosphate (R01051, EC 2.7.1.15). Catalysed by ribokinase: GP475_08480.
Butanal <=> Butanoyl-CoA. Butanal + CoA + NAD+ <=> Butanoyl-CoA + NADH + H+ (R01172, EC 1.2.1.10). Catalysed by acetaldehyde dehydrogenase: GP475_02490.
O-Acetyl-L-homoserine <=> L-Homocysteine. O-Acetyl-L-homoserine + Hydrogen sulfide <=> L-Homocysteine + Acetate (R01287, EC 2.5.1.49). Catalysed by O-acetylhomoserine (thiol)-lyase: GP475_02885.
Deoxycytidine <=> dCMP. dCMP + H2O <=> Deoxycytidine + Orthophosphate (R01664, EC 3.1.3.5). Catalysed by 5'-nucleotidase: GP475_08205.
(R)-S-Lactoylglutathione <=> (R)-Lactate. (R)-S-Lactoylglutathione + H2O <=> Glutathione + (R)-Lactate (R01736, EC 3.1.2.6). Catalysed by hydroxyacylglutathione hydrolase: GP475_06460.
O-Acetyl-L-homoserine <=> L-Homoserine. Acetyl-CoA + L-Homoserine <=> CoA + O-Acetyl-L-homoserine (R01776, EC 2.3.1.31). Catalysed by homoserine O-acetyltransferase/O-succinyltransferase: GP475_02880.
Quinate <=> 3-Dehydroquinate. Quinate + NAD+ <=> 3-Dehydroquinate + NADH + H+ (R01872, EC 1.1.1.24). Catalysed by quinate/shikimate dehydrogenase (NAD+): GP475_09285.
O-Acetyl-L-homoserine <=> L-Homocysteine. O-Acetyl-L-homoserine + Thiosulfate + Thioredoxin + H+ <=> L-Homocysteine + Sulfite + Thioredoxin disulfide + Acetate (R02026). Catalysed by cystathionine gamma-synthase: GP475_09525; O-acetylhomoserine (thiol)-lyase: GP475_02885.
Nicotinamide-beta-riboside <=> Nicotinamide. Nicotinamide-beta-riboside + Orthophosphate <=> Nicotinamide + alpha-D-Ribose 1-phosphate (R02294, EC 2.4.2.1). Catalysed by purine-nucleoside phosphorylase: deoD.
Nicotinamide-beta-riboside <=> Nicotinamide D-ribonucleotide. Nicotinamide D-ribonucleotide + H2O <=> Nicotinamide-beta-riboside + Orthophosphate (R02323, EC 3.1.3.5). Catalysed by 5'-nucleotidase: GP475_08205.
Nicotinamide D-ribonucleotide <=> NAD+. NAD+ + H2O <=> AMP + Nicotinamide D-ribonucleotide (R00103, EC 3.6.1.22). Catalysed by NAD+ diphosphatase: GP475_03375.
Nicotinamide D-ribonucleotide <=> NAD+. ATP + Nicotinamide D-ribonucleotide <=> Diphosphate + NAD+ (R00137, EC 2.7.7.18). Catalysed by nicotinate-nucleotide adenylyltransferase: GP475_09070.
Nicotinamide D-ribonucleotide <=> Nicotinate D-ribonucleotide. Nicotinamide D-ribonucleotide + H2O <=> Nicotinate D-ribonucleotide + Ammonia (R02322, EC 3.5.1.42). Catalysed by nicotinamide-nucleotide amidase: GP475_07030.
2-Dehydro-3-deoxy-L-rhamnonate <=> 2,4-Diketo-3-deoxy-L-fuconate. 2-Dehydro-3-deoxy-L-rhamnonate + NAD+ <=> 2,4-Diketo-3-deoxy-L-fuconate + NADH + H+ (R11339, EC 1.1.1.401). Catalysed by 2-dehydro-3-deoxy-L-rhamnonate dehydrogenase (NAD+): GP475_11700.
Deoxycytidine <=> Deoxyuridine. Deoxycytidine + H2O <=> Deoxyuridine + Ammonia (R02485, EC 3.5.4.5). Catalysed by cytidine deaminase: GP475_07425.
Deoxyuridine <=> dUMP. dUMP + H2O <=> Deoxyuridine + Orthophosphate (R02102, EC 3.1.3.5). Catalysed by 5'-nucleotidase: GP475_08205.
Deoxyuridine <=> Uracil. Deoxyuridine + Orthophosphate <=> Uracil + 2-Deoxy-D-ribose 1-phosphate (R02484, EC 2.4.2.4, 2.4.2.1). Catalysed by thymidine phosphorylase: GP475_07420; purine-nucleoside phosphorylase: deoD.
beta-D-Fructose 6-phosphate <=> alpha-D-Glucose 6-phosphate. alpha-D-Glucose 6-phosphate <=> beta-D-Fructose 6-phosphate (R02740, EC 5.3.1.9). Catalysed by glucose-6-phosphate isomerase: GP475_03740.
2-Deoxy-D-ribose 5-phosphate <=> D-Glyceraldehyde 3-phosphate. 2-Deoxy-D-ribose 5-phosphate <=> D-Glyceraldehyde 3-phosphate + Acetaldehyde (R01066, EC 4.1.2.4). Catalysed by deoxyribose-phosphate aldolase: GP475_07415.
2-Deoxy-D-ribose 5-phosphate <=> Deoxyribose. 2-Deoxy-D-ribose 5-phosphate + ADP <=> Deoxyribose + ATP (R02750, EC 2.7.1.15). Catalysed by ribokinase: GP475_08480.
UDP-N-acetylmuramoyl-L-alanine <=> UDP-N-acetylmuramoyl-L-alanyl-D-glutamate. ATP + UDP-N-acetylmuramoyl-L-alanine + D-Glutamate <=> ADP + Orthophosphate + UDP-N-acetylmuramoyl-L-alanyl-D-glutamate (R02783, EC 6.3.2.9). Catalysed by UDP-N-acetylmuramoylalanine--D-glutamate ligase: GP475_07845.
UDP-N-acetylmuramoyl-L-alanyl-gamma-D-glutamyl-L-lysine <=> UDPMurNAc(oyl-L-Ala-D-gamma-Glu-L-Lys-D-Ala-D-Ala). ATP + UDP-N-acetylmuramoyl-L-alanyl-gamma-D-glutamyl-L-lysine + D-Alanyl-D-alanine <=> ADP + Orthophosphate + UDPMurNAc(oyl-L-Ala-D-gamma-Glu-L-Lys-D-Ala-D-Ala) (R04573, EC 6.3.2.10). Catalysed by UDP-N-acetylmuramoyl-tripeptide--D-alanyl-D-alanine ligase: murF.
UDPMurNAc(oyl-L-Ala-D-gamma-Glu-L-Lys-D-Ala-D-Ala) <=> MurAc(oyl-L-Ala-D-gamma-Glu-L-Lys-D-Ala-D-Ala)-diphospho-undecaprenol. UDPMurNAc(oyl-L-Ala-D-gamma-Glu-L-Lys-D-Ala-D-Ala) + di-trans,poly-cis-Undecaprenyl phosphate <=> UMP + MurAc(oyl-L-Ala-D-gamma-Glu-L-Lys-D-Ala-D-Ala)-diphospho-undecaprenol (R05629, EC 2.7.8.13). Catalysed by phospho-N-acetylmuramoyl-pentapeptide-transferase: GP475_07850.
MurAc(oyl-L-Ala-D-gamma-Glu-L-Lys-D-Ala-D-Ala)-diphospho-undecaprenol <=> Undecaprenyl-diphospho-N-acetylmuramoyl-(N-acetylglucosamine)-L-alanyl-gamma-D-glutamyl-L-lysyl-D-alanyl-D-alanine. MurAc(oyl-L-Ala-D-gamma-Glu-L-Lys-D-Ala-D-Ala)-diphospho-undecaprenol + UDP-N-acetyl-alpha-D-glucosamine <=> Undecaprenyl-diphospho-N-acetylmuramoyl-(N-acetylglucosamine)-L-alanyl-gamma-D-glutamyl-L-lysyl-D-alanyl-D-alanine + UDP (R05662, EC 2.4.1.227). Catalysed by UDP-N-acetylglucosamine--N-acetylmuramyl-(pentapeptide) pyrophosphoryl-undecaprenol N-acetylglucosamine transferase: murG.
Undecaprenyl-diphospho-N-acetylmuramoyl-(N-acetylglucosamine)-L-alanyl-gamma-D-glutamyl-L-lysyl-D-alanyl-D-alanine <=> Undecaprenyl-diphospho-N-acetylmuramoyl-(N-acetylglucosamine)-L-alanyl-D-isoglutaminyl-L-lysyl-D-alanyl-D-alanine. ATP + Undecaprenyl-diphospho-N-acetylmuramoyl-(N-acetylglucosamine)-L-alanyl-gamma-D-glutamyl-L-lysyl-D-alanyl-D-alanine + Ammonia <=> ADP + Orthophosphate + Undecaprenyl-diphospho-N-acetylmuramoyl-(N-acetylglucosamine)-L-alanyl-D-isoglutaminyl-L-lysyl-D-alanyl-D-alanine (R05030, EC 6.3.5.13). Catalysed by lipid II isoglutaminyl synthase (glutamine-hydrolysing): GP475_01320; lipid II isoglutaminyl synthase (glutamine-hydrolysing): GP475_01325.
XTP <=> Xanthosine 5'-phosphate. XTP + H2O <=> Xanthosine 5'-phosphate + Diphosphate (R02720, EC 3.6.1.66). Catalysed by XTP/dITP diphosphohydrolase: rdgB.
Pantetheine <=> Pantetheine 4'-phosphate. ATP + Pantetheine <=> ADP + Pantetheine 4'-phosphate (R02971, EC 2.7.1.33). Catalysed by type I pantothenate kinase: GP475_04265.
3-Mercaptolactate <=> Mercaptopyruvate. 3-Mercaptolactate + NAD+ <=> Mercaptopyruvate + NADH + H+ (R03104, EC 1.1.1.27). Catalysed by L-lactate dehydrogenase: GP475_03695, GP475_11865.
UDP-N-acetylmuramoyl-L-alanine <=> UDP-N-acetylmuramate. ATP + UDP-N-acetylmuramate + L-Alanine <=> ADP + Orthophosphate + UDP-N-acetylmuramoyl-L-alanine (R03193, EC 6.3.2.8). Catalysed by UDP-N-acetylmuramate--alanine ligase: GP475_07830.
O-Acetyl-L-homoserine <=> L-Cystathionine. O-Acetyl-L-homoserine + L-Cysteine <=> L-Cystathionine + Acetate (R03217, EC 2.5.1.48). Catalysed by cystathionine gamma-synthase: GP475_09525.
2-Carboxy-2,5-dihydro-5-oxofuran-2-acetate <=> 3-Carboxy-cis,cis-muconate (R03307, EC 5.5.1.2). Catalysed by 3-carboxy-cis,cis-muconate cycloisomerase: GP475_09310.
3-Carboxy-cis,cis-muconate <=> 3,4-Dihydroxybenzoate. 3,4-Dihydroxybenzoate + Oxygen <=> 3-Carboxy-cis,cis-muconate (R01631, EC 1.13.11.3). Catalysed by protocatechuate 3,4-dioxygenase, alpha subunit: pcaG (GP475_09315); protocatechuate 3,4-dioxygenase, beta subunit: pcaH (GP475_09320).
3-(2,3-Dihydroxyphenyl)propanoate <=> 2-Hydroxy-6-oxonona-2,4-diene-1,9-dioate. 3-(2,3-Dihydroxyphenyl)propanoate + Oxygen <=> 2-Hydroxy-6-oxonona-2,4-diene-1,9-dioate (R04376, EC 1.13.11.16). Catalysed by 2,3-dihydroxyphenylpropionate 1,2-dioxygenase: GP475_02500.
2-Carboxy-2,5-dihydro-5-oxofuran-2-acetate <=> 2-Oxo-2,3-dihydrofuran-5-acetate. 2-Carboxy-2,5-dihydro-5-oxofuran-2-acetate <=> 2-Oxo-2,3-dihydrofuran-5-acetate + CO2 (R03470, EC 4.1.1.44). Catalysed by 4-carboxymuconolactone decarboxylase: GP475_01610, pcaC (GP475_09305).
Carbamate <=> Carbamoyl phosphate. ATP + Carbamate <=> ADP + Carbamoyl phosphate (R01395, EC 6.3.5.5). Catalysed by carbamoyl-phosphate synthase large subunit: carB; carbamoyl-phosphate synthase small subunit: carA.
D-Allose 6-phosphate <=> D-Allulose 6-phosphate (R09030, EC 5.3.1.6). Catalysed by ribose 5-phosphate isomerase B: GP475_09450.
L-Selenocysteine <=> L-Alanine + Hydrogen selenide. L-Selenocysteine + Reduced acceptor <=> Hydrogen selenide + L-Alanine + Acceptor (R03599, EC 4.4.1.16). Catalysed by cysteine desulfurase / selenocysteine lyase: sufS (GP475_06115).
Hydrogen selenide <=> Selenophosphoric acid. ATP + Hydrogen selenide + H2O <=> AMP + Selenophosphoric acid + Orthophosphate (R03595, EC 2.7.9.3). Catalysed by selenide, water dikinase: selD (GP475_04435).
Selenophosphoric acid <=> L-Selenocysteinyl-tRNA(Sec). L-Seryl-tRNA(Sec) + Selenophosphoric acid <=> L-Selenocysteinyl-tRNA(Sec) + Orthophosphate (R08219, EC 2.9.1.1). Catalysed by L-seryl-tRNA(Ser) seleniumtransferase: GP475_04445.
Glutaminyl-tRNA <=> L-Glutamyl-tRNA(Gln). Glutaminyl-tRNA + L-Glutamate + Orthophosphate + ADP <=> L-Glutamyl-tRNA(Gln) + L-Glutamine + ATP + H2O (R03905, EC 6.3.5.7). Catalysed by aspartyl-tRNA(Asn)/glutamyl-tRNA(Gln) amidotransferase subunit A: gatA (GP475_05055); aspartyl-tRNA(Asn)/glutamyl-tRNA(Gln) amidotransferase subunit B: gatB (GP475_05090); aspartyl-tRNA(Asn)/glutamyl-tRNA(Gln) amidotransferase subunit C: gatC (GP475_05050).
3-Hydroxyisovaleryl-CoA <=> 3-Methylcrotonyl-CoA. 3-Hydroxyisovaleryl-CoA <=> 3-Methylcrotonyl-CoA + H2O (R04137, EC 4.2.1.17). Catalysed by enoyl-CoA hydratase: GP475_00610.
(2S,3S)-3-Hydroxy-2-methylbutanoyl-CoA <=> 2-Methylbut-2-enoyl-CoA. (2S,3S)-3-Hydroxy-2-methylbutanoyl-CoA <=> 2-Methylbut-2-enoyl-CoA + H2O (R04204, EC 4.2.1.17). Catalysed by enoyl-CoA hydratase: GP475_00610.
4-Hydroxyphenylethanol <=> 4-Hydroxyphenylacetaldehyde. 4-Hydroxyphenylethanol + NAD+ <=> 4-Hydroxyphenylacetaldehyde + NADH + H+ (R04304, EC 1.1.1.90). Catalysed by aryl-alcohol dehydrogenase: GP475_11715.
3-(3-Hydroxyphenyl)propanoic acid <=> 3-(2,3-Dihydroxyphenyl)propanoate. 3-(3-Hydroxyphenyl)propanoic acid + Oxygen + NADH + H+ <=> 3-(2,3-Dihydroxyphenyl)propanoate + H2O + NAD+ (R06786, EC 1.14.13.127). Catalysed by 3-(3-hydroxy-phenyl)propionate hydroxylase: GP475_02505.
L-Selenocysteine <=> L-Selenocystathionine. O-Phosphorylhomoserine + L-Selenocysteine <=> L-Selenocystathionine + Orthophosphate (R04944, EC 2.5.1.48). Catalysed by cystathionine gamma-synthase: GP475_09525.
L-Selenocystathionine <=> Selenohomocysteine. L-Selenocystathionine + H2O <=> Selenohomocysteine + Ammonia + Pyruvate (R04941, EC 4.4.1.13). Catalysed by cysteine-S-conjugate beta-lyase: GP475_08405.
Selenohomocysteine <=> L-Selenomethionine. Selenohomocysteine + 5-Methyltetrahydropteroyltri-L-glutamate <=> L-Selenomethionine + Tetrahydropteroyltri-L-glutamate (R09365, EC 2.1.1.14). Catalysed by 5-methyltetrahydropteroyltriglutamate--homocysteine methyltransferase: metE, GP475_07730.
L-Selenomethionine <=> Selenomethionyl-tRNA(Met). ATP + L-Selenomethionine + tRNA(Met) <=> AMP + Diphosphate + Selenomethionyl-tRNA(Met) (R04773, EC 6.1.1.10). Catalysed by methionyl-tRNA synthetase: GP475_03970.
L-Selenocysteine <=> L-Selenocystathionine. O-Succinyl-L-homoserine + L-Selenocysteine <=> L-Selenocystathionine + Succinate (R04946, EC 2.5.1.48). Catalysed by cystathionine gamma-synthase: GP475_09525.
D-Urobilinogen <=> Bilirubin beta-diglucuronide. Bilirubin beta-diglucuronide + 2 H2O + 3 Reduced acceptor <=> D-Urobilinogen + 2 D-Glucuronate + 3 Acceptor (R04979, EC 3.2.1.31). Catalysed by beta-glucuronidase: uidA.
trans-3-Chloroallyl aldehyde <=> trans-3-Chloro-2-propene-1-ol. trans-3-Chloro-2-propene-1-ol + NAD+ <=> trans-3-Chloroallyl aldehyde + NADH + H+ (R05233, EC 1.1.1.1). Catalysed by alcohol dehydrogenase, propanol-preferring: GP475_09145.
cis-3-Chloroallyl aldehyde <=> cis-3-Chloro-2-propene-1-ol. cis-3-Chloro-2-propene-1-ol + NAD+ <=> cis-3-Chloroallyl aldehyde + NADH + H+ (R05234, EC 1.1.1.1). Catalysed by alcohol dehydrogenase, propanol-preferring: GP475_09145.
2-Fluorobenzoate <=> 2-Fluorocyclohexadiene-cis,cis-1,2-diol-1-carboxylate. 2-Fluorobenzoate + NADH + H+ + Oxygen <=> 2-Fluorocyclohexadiene-cis,cis-1,2-diol-1-carboxylate + NAD+ (R08100, EC 1.14.12.10). Catalysed by benzoate/toluate 1,2-dioxygenase subunit alpha: benA; benzoate/toluate 1,2-dioxygenase subunit beta: benB; benzoate/toluate 1,2-dioxygenase reductase component: GP475_09405.
3-Fluorobenzoate <=> 5-Fluorocyclohexadiene-cis,cis-1,2-diol-1-carboxylate. 3-Fluorobenzoate + NADH + H+ + Oxygen <=> 5-Fluorocyclohexadiene-cis,cis-1,2-diol-1-carboxylate + NAD+ (R08109, EC 1.14.12.10). Catalysed by benzoate/toluate 1,2-dioxygenase subunit alpha: benA; benzoate/toluate 1,2-dioxygenase subunit beta: benB; benzoate/toluate 1,2-dioxygenase reductase component: GP475_09405.
5-Fluorocyclohexadiene-cis,cis-1,2-diol-1-carboxylate <=> 4-Fluorocatechol. 5-Fluorocyclohexadiene-cis,cis-1,2-diol-1-carboxylate + NAD+ <=> 4-Fluorocatechol + NADH + CO2 + H+ (R08112, EC 1.3.1.25). Catalysed by dihydroxycyclohexadiene carboxylate dehydrogenase: GP475_09410.
4-Fluorocatechol <=> 3-Fluoro-cis,cis-muconate. 4-Fluorocatechol + Oxygen <=> 3-Fluoro-cis,cis-muconate (R08115, EC 1.13.11.1). Catalysed by catechol 1,2-dioxygenase: catA.
3-Fluoro-cis,cis-muconate <=> 4-Fluoromuconolactone (R08116, EC 5.5.1.1). Catalysed by muconate cycloisomerase: GP475_09385.
4-Fluorobenzoate <=> 4-Fluorocyclohexadiene-cis,cis-1,2-diol-1-carboxylate. 4-Fluorobenzoate + NADH + H+ + Oxygen <=> 4-Fluorocyclohexadiene-cis,cis-1,2-diol-1-carboxylate + NAD+ (R08110, EC 1.14.12.10). Catalysed by benzoate/toluate 1,2-dioxygenase subunit alpha: benA; benzoate/toluate 1,2-dioxygenase subunit beta: benB; benzoate/toluate 1,2-dioxygenase reductase component: GP475_09405.
4-Fluorocyclohexadiene-cis,cis-1,2-diol-1-carboxylate <=> 4-Fluorocatechol. 4-Fluorocyclohexadiene-cis,cis-1,2-diol-1-carboxylate + NAD+ <=> 4-Fluorocatechol + NADH + CO2 + H+ (R08113, EC 1.3.1.25). Catalysed by dihydroxycyclohexadiene carboxylate dehydrogenase: GP475_09410.
Linamarin <=> Acetone cyanohydrin. Linamarin + H2O <=> Acetone cyanohydrin + beta-D-Glucose (R10040, EC 3.2.1.21). Catalysed by beta-glucosidase: GP475_10090.
(S)-2-Aminobutanoate <=> 2-Oxobutanoate. (S)-2-Aminobutanoate + 2-Oxoglutarate <=> 2-Oxobutanoate + L-Glutamate (R10991, EC 2.6.1.42). Catalysed by branched-chain amino acid aminotransferase: GP475_08010.
Isomaltose <=> D-Glucose. Isomaltose + H2O <=> alpha-D-Glucose + D-Glucose (R01718, EC 3.2.1.10). Catalysed by oligo-1,6-glucosidase: GP475_11500.
Daidzin <=> Daidzein. Daidzin + H2O <=> Daidzein + beta-D-Glucose (R13051, EC 3.2.1.21). Catalysed by beta-glucosidase: GP475_10090.

## Other genes on the map
atpB (GP475_04895): F0F1 ATP synthase subunit A [K02108]
GP475_04905: F0F1 ATP synthase subunit B [K02109]
GP475_04900: ATP synthase F0 subunit C [K02110]
GP475_04915: F0F1 ATP synthase subunit alpha [K02111; EC 7.1.2.2, 7.2.2.1]
atpD (GP475_04925): F0F1 ATP synthase subunit beta [K02112; EC 7.1.2.2, 7.2.2.1]
GP475_04910: F0F1 ATP synthase subunit delta [K02113]
GP475_04930: F0F1 ATP synthase subunit epsilon [K02114]
GP475_04920: F0F1 ATP synthase subunit gamma [K02115]
GP475_07985: cytochrome B [K02275; EC 7.1.1.9]
GP475_07975: cytochrome B [K02276; EC 7.1.1.9]
nagB (GP475_00345): glucosamine-6-phosphate deaminase [K02564; EC 3.5.99.6]
GP475_07865: penicillin-binding protein 2 [K03587; EC 3.4.16.4]
GP475_09050: Rieske 2Fe-2S domain-containing protein [K03862; EC 1.14.13.82]
GP475_09045: 2Fe-2S iron-sulfur cluster binding domain-containing protein [K03863]
GP475_05770: NAD(P)-binding protein [K03885; EC 1.6.5.9]
GP475_07970: c-type cytochrome [K03889; EC 7.1.1.8]
GP475_07965: Rieske 2Fe-2S domain-containing protein [K03890; EC 7.1.1.8]
GP475_07960: cytochrome b [K03891; EC 7.1.1.8]
GP475_00185: penicillin-binding protein 2 [K05364]
GP475_02920: D-alanyl-D-alanine carboxypeptidase [K07258; EC 3.4.16.4]
dacB (GP475_10730): D-alanyl-D-alanine carboxypeptidase/D-alanyl-D-alanine-endopeptidase [K07259; EC 3.4.16.4, 3.4.21.-]
GP475_00870: hypothetical protein [K13686; EC 2.4.2.46]
GP475_11650: hypothetical protein [K13687; EC 2.4.2.-]
GP475_11655: hypothetical protein [K13687; EC 2.4.2.-]
GP475_03290: acyl-CoA desaturase [K22769; EC 1.14.19.-]
GP475_03285: 2Fe-2S iron-sulfur cluster binding domain-containing protein [K22770]
GP475_07980: cytochrome-c oxidase [K27109; EC 7.1.1.9]
GP475_03145: LytR family transcriptional regulator [K27775]

The pathway described above: Metabolic pathways - Corynebacterium poyangense
KEGG pathway cpoy01100

## Modules complete in this genome
Valine/isoleucine biosynthesis, pyruvate => valine / 2-oxobutanoate => isoleucine (M00019)
Serine biosynthesis, glycerate-3P => serine (M00020)
Cysteine biosynthesis, serine => cysteine (M00021)
Shikimate pathway, phosphoenolpyruvate + erythrose-4P => chorismate (M00022)
Tryptophan biosynthesis, chorismate => tryptophan (M00023)
C10-C20 isoprenoid biosynthesis, bacteria (M00364)
C10-C20 isoprenoid biosynthesis, archaea (M00365)
Histidine biosynthesis, PRPP => histidine (M00026)
Ornithine biosynthesis, glutamate => ornithine (M00028)
De novo purine biosynthesis, PRPP + glutamine => IMP (M00048)
Adenine ribonucleotide biosynthesis, IMP => ADP,ATP (M00049)
Guanine ribonucleotide biosynthesis, IMP => GDP,GTP (M00050)
Pyrimidine ribonucleotide biosynthesis, UMP => UDP/UTP,CDP/CTP (M00052)
Deoxyribonucleotide biosynthesis, ADP/GDP/CDP/UDP => dATP/dGTP/dCTP/dUTP (M00053)
beta-Oxidation, acyl-CoA synthesis (M00086)
C1-unit interconversion, prokaryotes (M00140)
Histidine degradation, histidine => N-formiminoglutamate => glutamate (M00045)
Citrate cycle, first carbon oxidation, oxaloacetate => 2-oxoglutarate (M00010)
Citrate cycle, second carbon oxidation, 2-oxoglutarate => oxaloacetate (M00011)
Glycolysis, core module involving three-carbon compounds (M00002)
Gluconeogenesis, oxaloacetate => fructose-6P (M00003)
PRPP biosynthesis, ribose-5P => PRPP (M00005)
Glycolysis (Embden-Meyerhof pathway), glucose => pyruvate (M00001)
Pentose phosphate pathway, non-oxidative phase, fructose-6P => ribose-5P (M00007)
Citrate cycle (TCA cycle, Krebs cycle) (M00009)
Proline biosynthesis, glutamate => proline (M00015)
Lysine biosynthesis, succinyl-DAP pathway, aspartate => lysine (M00016)
Methionine biosynthesis, aspartate => homoserine => methionine (M00017)
Threonine biosynthesis, aspartate => homoserine => threonine (M00018)
Coenzyme A biosynthesis, pantothenate => CoA (M00120)
Biotin biosynthesis, pimeloyl-ACP/CoA => biotin (M00123)
C5 isoprenoid biosynthesis, non-mevalonate pathway (M00096)
Cytochrome bc1 complex respiratory unit (M00151)
UDP-Glc biosynthesis, Glc => UDP-Glc (M00549)
Glycine cleavage system (M00621)
UDP-Gal biosynthesis, Gal => UDP-Gal (M00554)
Benzoate degradation, benzoate => catechol / methylbenzoate => methylcatechol (M00551)
Catechol ortho-cleavage, catechol => 3-oxoadipate (M00568)
Isoleucine biosynthesis, threonine => 2-oxobutanoate => isoleucine (M00570)
F-type ATPase, prokaryotes and chloroplasts (M00157)
Phosphate acetyltransferase-acetate kinase pathway, acetyl-CoA => acetate (M00579)
Leucine biosynthesis, 2-oxoisovalerate => 2-oxoisocaproate (M00432)
Fatty acid biosynthesis, elongation (M00083)
CAM (Crassulacean acid metabolism), dark (M00168)
Pyruvate oxidation, pyruvate => acetyl-CoA (M00307)
Arginine biosynthesis, ornithine => arginine (M00844)
dTDP-L-Rha biosynthesis, Glc-1P => dTDP-L-Rha (M00793)
Lipoic acid biosynthesis, plants and bacteria, octanoyl-ACP => dihydrolipoyl-E2/H (M00881)
Pyrimidine deoxyribonucleotide biosynthesis, UDP => dTTP (M00938)
Proline degradation, proline => glutamate (M00970)
Heme biosynthesis, bacteria, glutamyl-tRNA => coproporphyrin III => heme (M00926)
UDP-GlcNAc biosynthesis, prokaryotes, Fru-6P => UDP-GlcNAc (M00909)
Pyridoxal phosphate biosynthesis, R5P + glyceraldehyde-3P + glutamine => pyridoxal-P (M00916)
Thiamine salvage pathway, HMP/HET => TMP (M00899)
UDP-MurNAc biosynthesis, Fru-6P => UDP-MurNAc (M00995)
Galactofuranan biosynthesis, decaprenyl phosphate + UDP-GlcNAc (+ dTDP-Rha/UDP-Galf) => GL-5 (M00888)
Mycolic acid biosynthesis, meromycolic acid + alpha-carboxyacyl-CoA + trehalose => TMM => TDM/mAGP/GMM (M00887)
UDP-Galf biosynthesis, UDP-Glc => UDP-Galf (M01004)
Methylcitrate cycle (M00982)
GDP-Man biosynthesis, Fru-6P => GDP-Man (M01000)
